One subsystem of Generic genome-scale metabolic model of Homo sapiens (QuantitativeBiology/ai-hackathon-humangem), a genome-scale metabolic model of Homo sapiens: 19 reactions and 22 genes.

reaction | equation | compartment | EC | gene rule | PMID
Ketohexokinase (D-Tagatose) | ATP + D-tagatose -> ADP + H+ + D-Tagatose 1-Phosphate | cytosol | 2.7.1.3 | KHK | 33715524, 2469615, 19158351
D-Tagatose 1-Phosphate D-Glyceraldehyde-3-Phosphate-Lyase | D-Tagatose 1-Phosphate <-> DHAP + glyceraldehyde | cytosol | 4.1.2.13 | ALDOB | 33715524
fructose-bisphosphate aldolase (D-tagatose-6-phosphate) | D-tagatose-6-phosphate <-> DHAP + glyceraldehyde | cytosol | 4.1.2.13 | ALDOC or ALDOB or ALDOA | 33715524
UTP:alpha-D-glucose-1-phosphate uridylyltransferase | glucose-1-phosphate + H+ + UTP -> PPi + UDP-glucose | cytosol | 2.7.7.9 | UGP2 | 223665, 4433565, 4436332, 6318818, 6320876, 8612650
UDP-glucose 4-epimerase | UDP-galactose <-> UDP-glucose | cytosol | 5.1.3.2 | GALE | 191453, 845161
UDP-glucose:alpha-D-galactose-1-phosphate uridylyltransferase | glucose-1-phosphate + UDP-galactose <-> alpha-D-galactose-1-phosphate + UDP-glucose | cytosol | 2.7.7.12 | GALT | 22461411, 27005423
UTP:alpha-D-galactose-1-phosphate uridylyltransferase | alpha-D-galactose-1-phosphate + H+ + UTP -> PPi + UDP-galactose | cytosol | 2.7.7.10 | UGP2 | 10799308, 12626383, 15862277
galactokinase (galactose) | ATP + galactose -> ADP + alpha-D-galactose-1-phosphate + H+ | cytosol | 2.7.1.6 | GALK1 or GALK2 | 12694189, 7542884
sucrose glucohydrolase | H2O + sucrose -> fructose + glucose | extracellular | 3.2.1.10, 3.2.1.20, 3.2.1.48 | SI or GANC or MGAM | 12055199
3-Ketolactose galactohydrolase | 3-keto-beta-D-galactose + glucose <-> 3-ketolactose + H2O | extracellular | 3.2.1.23 | LCT and GLB1L and GLB1 and TMPPE | 3109378
Lactose:(acceptor) 3-oxidoreductase | lactose + NAD+ <-> 3-ketolactose + H+ + NADH | extracellular | 1.1.99.13 | - | -
Lactose galactohydrolase | H2O + lactose -> galactose + glucose | extracellular | 3.2.1.23, 3.2.1.108 | LCT and GLB1L and GLB1 and TMPPE | 6786877
Galactosylglycerol galactohydrolase | galactosylglycerol + H2O -> galactose + glycerol | extracellular | 3.2.1.22, 3.2.1.23 | GLA or GLB1 | 3569296
UDP-alpha-D-galactose:D-glucose 4-beta-D-galactosyltransferase | glucose + UDP-galactose -> H+ + lactose + UDP | Golgi apparatus | 2.4.1.22 | B4GALT1 or B4GALT2 or LALBA | -
ATP:D-tagatose 6-phosphotransferase | ATP + D-tagatose -> ADP + D-tagatose-6-phosphate + H+ | cytosol | 2.7.1.3 | KHK | 33715524, 246961, 19158351
lactase (lactose) | H2O + lactose -> galactose + glucose | lysosome | 3.2.1.108 | LCT | -
galactitol:NADP+ 1-oxidoreductase | galactose + H+ + NADPH <-> galactitol + NADP+ | cytosol | 1.1.1.21 | AKR1B1 | -
MAR20033 | galactose -> beta-D-galactose | nucleus | 5.1.3.3 | GALM | -
MAR20034 | galactose -> beta-D-galactose | cytosol | 5.1.3.3 | GALM | -

Subsystem: Galactose metabolism